One subsystem of IAI1 (PaulineGHG/aucomana), a genome-scale metabolic model of an organism or community that the file does not name: 3 reactions and 5 genes.

1. ferrochelatase
   protoheme + 2 H+ <-> protoporphyrin IX + Fe2+  (cytosol)
   Genes: ECIAI1_0478

2. uroporphyrinogen decarboxylase
   uroporphyrinogen-III + 4 H+ -> 4 CO2 + coproporphyrinogen III  (cytosol)
   Genes: ECIAI1_4212

3. coproporphyrinogen III oxidase
   coproporphyrinogen III + 2 H+ + dioxygen -> 2 H2O + protoporphyrinogen IX + 2 CO2  (cytosol)
   Genes: (ECIAI1_4066) or (ECIAI1_2493) or (ECIAI1_3088)

Subsystem: heme b biosynthesis V (aerobic)